One subsystem of AGORA2 Acinetobacter baumannii IS 116, a genome-scale metabolic model of Acinetobacter baumannii IS 116, version 2.01: 8 reactions and 11 genes.

- Acetyl-CoA + Butanoyl-CoA <=> 3-Oxohexanoyl-CoA + CoA in the cytosol. acetyl-CoA C-acyltransferase (butanoyl-CoA) (r) (EC 2.3.1.16), encoded by (ACINIS116_RS17255 or ACINIS116_RS17895 or ACINIS116_RS11205 or ACINIS116_RS17300 or ACINIS116_RS13435) or (ACINIS116_RS13435 or ACINIS116_RS11205 or ACINIS116_RS21100 or ACINIS116_RS17255 or ACINIS116_RS23015 or ACINIS116_RS17300 or ACINIS116_RS21820 or ACINIS116_RS17895). MetaNetX MNXR343.
- Acetyl-CoA + Hexanoyl-CoA (n-C6:0CoA) <=> 3-Oxooctanoyl-CoA + CoA in the cytosol. acetyl-CoA C-acyltransferase (hexanoyl-CoA) (r) (EC 2.3.1.16), encoded by ACINIS116_RS17300 or ACINIS116_RS13435 or ACINIS116_RS11205 or ACINIS116_RS17895 or ACINIS116_RS17255. MetaNetX MNXR344.
- Acetyl-CoA + Octanoyl-CoA (n-C8:0CoA) <=> 3-Oxodecanoyl-CoA + CoA in the cytosol. acetyl-CoA C-acyltransferase (octanoyl-CoA) (r) (EC 2.3.1.16), encoded by ACINIS116_RS13435 or ACINIS116_RS17300 or ACINIS116_RS11205 or ACINIS116_RS17895 or ACINIS116_RS17255. MetaNetX MNXR345.
- Acetyl-CoA + Decanoyl-CoA (n-C10:0CoA) <=> 3-Oxododecanoyl-CoA + CoA in the cytosol. acetyl-CoA C-acyltransferase (decanoyl-CoA) (r) (EC 2.3.1.16), encoded by ACINIS116_RS17255 or ACINIS116_RS17895 or ACINIS116_RS11205 or ACINIS116_RS13435 or ACINIS116_RS17300. MetaNetX MNXR346.
- Acetyl-CoA + Dodecanoyl-CoA (n-C12:0CoA) <=> 3-Oxotetradecanoyl-CoA + CoA in the cytosol. acetyl-CoA C-acyltransferase (dodecanoyl-CoA) (r) (EC 2.3.1.16), encoded by ACINIS116_RS17300 or ACINIS116_RS13435 or ACINIS116_RS11205 or ACINIS116_RS17895 or ACINIS116_RS17255. MetaNetX MNXR347.
- Acetyl-CoA + Tetradecanoyl-CoA (n-C14:0CoA) <=> 3-oxopalmitoyl-CoA(4-) + CoA in the cytosol. acetyl-CoA C-acyltransferase (tetradecanoyl-CoA) (r) (EC 2.3.1.16), encoded by ACINIS116_RS17300 or ACINIS116_RS13435 or ACINIS116_RS11205 or ACINIS116_RS17895 or ACINIS116_RS17255. MetaNetX MNXR348.
- acyl carrier protein + Acetyl-CoA <=> Acetyl-ACP + CoA in the cytosol. Acetyl Coenzyme A Acp Transacylase (EC 2.3.1.38), encoded by ACINIS116_RS21065 and unknown gene. MetaNetX MNXR35617.
- acyl carrier protein + Malonyl-CoA <=> CoA + Malonyl-[acyl-carrier protein] in the cytosol. Malonyl Coenzyme A-Acp Transacylase (EC 2.3.1.85), encoded by ACINIS116_RS20120 or ACINIS116_RS21440. MetaNetX MNXR35619.

Genes: ACINIS116_RS17255, ACINIS116_RS17895, ACINIS116_RS11205, ACINIS116_RS17300, ACINIS116_RS13435, ACINIS116_RS21100, ACINIS116_RS23015, ACINIS116_RS21820, ACINIS116_RS21065, ACINIS116_RS20120, ACINIS116_RS21440

Subsystem: Fatty acid oxidation